iYL1228 strain model KP12779: Alternate Carbon Metabolism
Organism: Klebsiella pneumoniae strain KP12779
138 reactions and 122 genes.

reaction | equation | compartment | EC | gene rule | PMID
S-Propane-1,2-diol facilitated transport | (S)-Propane-1,2-diol [extracellular space] ⇌ (S)-Propane-1,2-diol [cytosol] | several | - | pduF [KPN_03202] | -
Propanediol dehydratase | (S)-Propane-1,2-diol → H2O + Propanal | cytosol | 4.2.1.28 | pduD [KPN_03206] and pduC [KPN_03205] and pduE [KPN_03207] | -
Alcohol dehydrogenase Propanal | H+ + NADH + Propanal → NAD+ + 1-Propanol | cytosol | 1.1.1.1, 1.1.1.2, 1.1.1.202 | pduQ [KPN_03217] | -
Aldehyde dehydrogenase (propanal, NADP) | H2O + NADP+ + Propanal → 2 H+ + NADPH + Propionate (n-C3:0) | cytosol | - | aldB [KPN_02991] | -
Propionate kinase | ADP C10H12N5O10P2 + Propanoyl phosphate ⇌ ATP C10H12N5O13P3 + Propionate (n-C3:0) | cytosol | 2.7.2.15 | pduW [KPN_03222] or otsB [KPN_02393] or tdcD [KPN_02293] | -
Methylmalonate-semialdehyde dehydrogenase (propanol) | CoA + NAD+ + Propanal → H+ + NADH + Propanoyl-CoA | cytosol | 1.2.1.87 | pduP [KPN_03216] | -
Phosphate acetyltransferase | Phosphate + Propanoyl-CoA → CoA + Propanoyl phosphate | cytosol | 2.3.1.222, 2.3.1.8 | pta [KPN_02688] | -
2-dehydro-D-gluconate reductase (NADH) | 2-Dehydro-D-gluconate + H+ + NADH → D-Gluconate + NAD+ | cytosol | - | tkrA [KPN_03915] | -
Gluconokinase | ATP C10H12N5O13P3 + D-Gluconate → 6-Phospho-D-gluconate + ADP C10H12N5O10P2 + H+ | cytosol | 2.7.1.12 | gntK [KPN_03801] | -
2-dehydro-D-gluconate reductase (NADPH) | 2-Dehydro-D-gluconate + H+ + NADPH → D-Gluconate + NADP+ | cytosol | 1.1.1.215 | tkrA [KPN_03915] | -
3-hydroxycinnamate hydroxylase | 3-hydroxycinnamic acid + H+ + NADH + O2 → 2,3-dihydroxicinnamic acid + H2O + NAD+ | cytosol | 1.14.13.127 | mhpA [KPN_02122] | -
2,3-dihydroxycinnamate 1,2-dioxygenase | 2,3-dihydroxicinnamic acid + O2 → H+ + 2-hydroxy-6-ketononatrienedioate | cytosol | 1.13.11.16 | mhpB [KPN_02121] | -
2-hydroxy-6-ketononotrienedioate hydrolase | H2O + 2-hydroxy-6-ketononatrienedioate → Fumarate + H+ + 2-Oxopent-4-enoate | cytosol | 3.7.1.14 | mhpC [KPN_02120] | -
2-oxopent-4-enoate hydratase | H2O + 2-Oxopent-4-enoate → 4-Hydroxy-2-oxopentanoate | cytosol | 4.2.1.80 | mhpD [KPN_02119] | -
4-hydroxy-2-oxopentanoate aldolase | 4-Hydroxy-2-oxopentanoate → Acetaldehyde + Pyruvate | cytosol | 4.1.2, 4.1.2.n4, 4.1.3.39 | mhpE [KPN_02117] | -
Aldehyde dehydrogenase (acetaldehyde, NAD) | Acetaldehyde + H2O + NAD+ → Acetate + 2 H+ + NADH | cytosol | 1.2.1.3, 1.2.1.5 | KPN_01018 | -
Aldehyde dehydrogenase (acetaldehyde, NADP) | Acetaldehyde + H2O + NADP+ → Acetate + 2 H+ + NADPH | cytosol | 1.2.1.-, 1.2.1.4, 1.2.1.5 | aldB [KPN_02991] | -
2-dehydro-3-deoxy-6-phosphogalactonate aldolase | 2-Dehydro-3-deoxy-D-galactonate 6-phosphate ⇌ Glyceraldehyde 3-phosphate + Pyruvate | cytosol | 4.1.2.21, 4.1.2.55 | dgoA [KPN_04096] | -
3-(3-hydroxy-phenyl)propionate hydroxylase | 3-(3-hydroxy-phenyl)propionate + H+ + NADH + O2 → 3-(2,3-Dihydroxyphenyl)propanoate + H2O + NAD+ | cytosol | 1.14.13.127 | mhpA [KPN_02122] | -
2,3-dihydroxypheylpropionate 1,2-dioxygenase | 3-(2,3-Dihydroxyphenyl)propanoate + O2 → H+ + 2-Hydroxy-6-oxonona-2,4-diene-1,9-dioate | cytosol | 1.13.11.16 | mhpB [KPN_02121] | -
2-hydroxy-6-ketonona-2,4-dienedioic acid hydrolase | H2O + 2-Hydroxy-6-oxonona-2,4-diene-1,9-dioate → H+ + 2-Oxopent-4-enoate + Succinate | cytosol | 3.7.1.14 | mhpC [KPN_02120] | -
Arabinose-5-phosphate isomerase | D-Ribulose 5-phosphate ⇌ D-Arabinose 5-phosphate | cytosol | 5.3.1.13 | gutQ [KPN_03043] or yrbH [KPN_03607] | -
Alpha-amylase | 1,4-alpha-D-glucan → Maltohexaose | cytosol | - | amyA [KPN_02419] | -
Amylomaltase (maltohexaose) | Maltose C12H22O11 + Maltohexaose → D-Glucose + Maltoheptaose | cytosol | 2.4.1.25 | malQ [KPN_03786] | -
D-glucose O-acetyltransferase | Acetyl-CoA + D-Glucose ⇌ 6-Acetyl-D-glucose + CoA | cytosol | 2.3.1.79 | maa [KPN_00440] | -
Xylose isomerase | D-Glucose ⇌ D-Fructose | cytosol | 5.3.1.5 | xylA [KPN_03929] | -
Hexokinase (D-fructose:ATP) | ATP C10H12N5O13P3 + D-Fructose → ADP C10H12N5O10P2 + D-Fructose 6-phosphate + H+ | cytosol | 2.7.1.1, 2.7.1.4 | yajF [KPN_00337] or KPN_00516 | -
Allulose 6-phosphate epimerase | Allulose 6-phosphate ⇌ D-Fructose 6-phosphate | cytosol | 5.1.3, 5.1.3.- | KPN_01700 | -
D-fructose 6-phosphate phosphatase | D-Fructose 6-phosphate + H2O → D-Fructose + Phosphate | cytosol | - | ybiV [KPN_00856] | -
Mannitol-1-phosphate 5-dehydrogenase | D-Mannitol 1-phosphate + NAD+ ⇌ D-Fructose 6-phosphate + H+ + NADH | cytosol | 1.1.1.17 | mtlD [KPN_03943] | -
Mannose-6-phosphate isomerase | D-Mannose 6-phosphate ⇌ D-Fructose 6-phosphate | cytosol | 5.3.1.8 | manA [KPN_01515] | -
Sorbitol-6-phosphate dehydrogenase | NAD+ + D-Sorbitol 6-phosphate ⇌ D-Fructose 6-phosphate + H+ + NADH | cytosol | 1.1.1.140 | srlD [KPN_03040] | -
Maltodextrin glucosidase (maltoheptaose) | H2O + Maltoheptaose → D-Glucose + Maltohexaose | cytosol | 3.2.1.20 | KPN_00852 or malZ [KPN_00344] | -
Maltodextrin glucosidase (maltohexaose) | H2O + Maltohexaose → D-Glucose + Maltopentaose | cytosol | 3.2.1.20 | KPN_00852 or malZ [KPN_00344] | -
Amylomaltase (maltopentaose) | Maltose C12H22O11 + Maltopentaose → D-Glucose + Maltohexaose | cytosol | 2.4.1.25 | malQ [KPN_03786] | -
Maltodextrin phosphorylase (maltohexaose) | Maltohexaose + Phosphate ⇌ D-Glucose 1-phosphate + Maltopentaose | cytosol | 2.4.1.1 | malP [KPN_03787] | -
Maltodextrin phosphorylase (maltopentaose) | Maltopentaose + Phosphate ⇌ D-Glucose 1-phosphate + Maltotetraose | cytosol | 2.4.1.1 | malP [KPN_03787] | -
Maltodextrin phosphorylase (maltoheptaose) | Maltoheptaose + Phosphate ⇌ D-Glucose 1-phosphate + Maltohexaose | cytosol | 2.4.1.1 | malP [KPN_03787] | -
Phosphoglucomutase | D-Glucose 1-phosphate ⇌ D-Glucose 6-phosphate | cytosol | 5.4.2.2, 5.4.2.5, 5.4.2.8 | yqaB [KPN_03021] or pgm [KPN_00711] | -
Alpha,alpha-trehalose-phosphate synthase (UDP-forming) | D-Glucose 6-phosphate + UDPglucose → H+ + Alpha,alpha'-Trehalose 6-phosphate + UDP C9H11N2O12P2 | cytosol | 2.4.1.15 | otsA [KPN_02392] | -
Trehalose-6-phosphate hydrolase | H2O + Alpha,alpha'-Trehalose 6-phosphate → D-Glucose 6-phosphate + D-Glucose | cytosol | 3.2.1.122, 3.2.1.93 | treC [KPN_04651] | -
Trehalose-phosphatase | H2O + Alpha,alpha'-Trehalose 6-phosphate → Phosphate + Trehalose | cytosol | 3.1.3.12 | otsB [KPN_02393] or tdcD [KPN_02293] | -
Alpha,alpha-trehalase | H2O + Trehalose → 2 D-Glucose | cytosol | 3.2.1.28 | treF [KPN_03869] | -
UDPglucose--hexose-1-phosphate uridylyltransferase | Alpha-D-Galactose 1-phosphate + UDPglucose ⇌ D-Glucose 1-phosphate + UDPgalactose | cytosol | 2.7.7.12 | galT [KPN_00772] | -
UDPglucose 4-epimerase | UDPglucose ⇌ UDPgalactose | cytosol | 5.1.3.2 | galE [KPN_00773] | -
Amylomaltase (maltotetraose) | Maltose C12H22O11 + Maltotetraose → D-Glucose + Maltopentaose | cytosol | 2.4.1.25 | malQ [KPN_03786] | -
Maltodextrin glucosidase (maltopentaose) | H2O + Maltopentaose → D-Glucose + Maltotetraose | cytosol | 3.2.1.20, 3.2.1.74 | KPN_00852 or malZ [KPN_00344] | -
Maltodextrin glucosidase (maltotetraose) | H2O + Maltotetraose → D-Glucose + Maltotriose C18H32O16 | cytosol | - | KPN_00852 or malZ [KPN_00344] | -
Amylomaltase (maltotriose) | Maltose C12H22O11 + Maltotriose C18H32O16 → D-Glucose + Maltotetraose | cytosol | 2.4.1.25 | malQ [KPN_03786] | -
Maltodextrin glucosidase (maltotriose) | H2O + Maltotriose C18H32O16 → D-Glucose + Maltose C12H22O11 | cytosol | 3.2.1.20 | KPN_00852 or malZ [KPN_00344] | -
Maltose O-acetyltransferase | Acetyl-CoA + Maltose C12H22O11 ⇌ Acetyl-maltose + CoA | cytosol | 2.3.1.79 | maa [KPN_00440] | -
Alpha-amylase (periplasm) | 1,4-alpha-D-glucan → Maltohexaose | periplasm | - | malS [KPN_03935] | -
Arbutin 6-phosphate glucohydrolase | Arbutin 6-phosphate + H2O → D-Glucose 6-phosphate + Hydroquinone | cytosol | 3.2.1.86 | bglA [KPN_03330] | -
Adenosine hydrolase | Adenosine + H2O → Adenine + D-Ribose | cytosol | 3.2.2.1, 3.2.2.7, 3.2.2.8 | rihC [KPN_00025] | -
Aldehyde dehydrogenase (phenylacetaldehyde, NAD) | H2O + NAD+ + Phenylacetaldehyde → 2 H+ + NADH + Phenylacetic acid | cytosol | 1.2.1.39, 1.2.1.5 | feaB [KPN_01455] | -
Phenylacetate-CoA ligase | ATP C10H12N5O13P3 + CoA + Phenylacetic acid → AMP C10H12N5O7P + Phenylacetyl-CoA + Diphosphate | cytosol | 6.2.1.30 | paaK [KPN_01479] | -
Allose 6-phosphate isomerase | D-Allose 6-phosphate ⇌ Allulose 6-phosphate | cytosol | 5.3.1.6 | KPN_01125 | -
Altronate hydrolase | D-Altronate → 2-Dehydro-3-deoxy-D-gluconate + H2O | cytosol | 4.2.1.7 | uxaA [KPN_03519] | -
2-dehydro-3-deoxygluconokinase | 2-Dehydro-3-deoxy-D-gluconate + ATP C10H12N5O13P3 → 2-Dehydro-3-deoxy-D-gluconate 6-phosphate + ADP C10H12N5O10P2 + H+ | cytosol | 2.7.1.178, 2.7.1.45 | kdgK [KPN_03876] | -
N-acetylmannosamine 6-phosphate epimerase | N-Acetyl-D-mannosamine 6-phosphate ⇌ N-Acetyl-D-glucosamine 6-phosphate | cytosol | 5.1.3.9 | nanE [KPN_03626] | -
N-acetylglucosamine-6-phosphate deacetylase | N-Acetyl-D-glucosamine 6-phosphate + H2O → Acetate + D-Glucosamine 6-phosphate | cytosol | 3.5.1.25 | nagA [KPN_00698] | -
Glucosamine-6-phosphate deaminase | D-Glucosamine 6-phosphate + H2O → D-Fructose 6-phosphate + Ammonium | cytosol | 3.5.99.6 | nagB [KPN_00699] | -
L-arabinose isomerase | L-Arabinose ⇌ L-Ribulose | cytosol | 5.3.1.4, 5.3.1.5 | araA [KPN_00061] | -
L-ribulokinase (L-ribulose) | ATP C10H12N5O13P3 + L-Ribulose → ADP C10H12N5O10P2 + H+ + L-Ribulose 5-phosphate | cytosol | 2.7.1.16 | araB [KPN_00062] | -
L-ribulose-phosphate 4-epimerase | L-Ribulose 5-phosphate ⇌ D-Xylulose 5-phosphate | cytosol | 5.1.3.4 | sgaE [KPN_04591] or araD [KPN_00060] | -
L-ascorbate 6-phosphate lactonase | L-ascorbate-6-phosphate + H2O → 3-keto-L-gulonate-6-phosphate + H+ | cytosol | 3.1.1, 3.1.1.- | yjfR [KPN_04585] | -
3-keto-L-gulonate 6-phosphate decarboxylase | 3-keto-L-gulonate-6-phosphate + H+ → CO2 + L-Xylulose 5-phosphate | cytosol | 4.1.1.85 | sgaH [KPN_04589] | -
L-xylulose 5-phosphate 3-epimerase | L-Xylulose 5-phosphate → L-Ribulose 5-phosphate | cytosol | 5.-.-.-, 5.1.3.22 | sgaU [KPN_04590] | -
Acetyl-CoA:butyrate-CoA transferase | Acetyl-CoA + Butyrate (n-C4:0) → Acetate + Butanoyl-CoA | cytosol | 2.8.3.8 | KPN_02054 and KPN_01538 | -
Cytidine hydrolase | Cytidine + H2O → Cytosine + D-Ribose | cytosol | 3.2.2.3, 3.2.2.8 | rihC [KPN_00025] or KPN_01912 | -
2,3-diaminopropionate amonnia lyase | 2,3-diaminopropionate + H2O → 2 Ammonium + Pyruvate | cytosol | 4.3.1.15 | KPN_00963 | -
2,5-diketo-D-gluconate reductase | 2,5-diketo-D-gluconate + H+ + NADPH → 2-Dehydro-L-gulonate + NADP+ | cytosol | - | dkgB [KPN_00221] or dkgA [KPN_03432] | -
2-dehydro-L-gulonate reductase (NADH) | 2-Dehydro-L-gulonate + H+ + NADH → L-Idonate + NAD+ | cytosol | - | tkrA [KPN_03915] | -
2-dehydro-L-gulonate reductase (NADPH) | 2-Dehydro-L-gulonate + H+ + NADPH → L-Idonate + NADP+ | cytosol | - | tkrA [KPN_03915] | -
2,5-diketo-D-gluconate reductase (NADH) | 2,5-diketo-D-gluconate + H+ + NADH → 5-Dehydro-D-gluconate + NAD+ | cytosol | - | tkrA [KPN_03915] | -
2,5-diketo-D-gluconate reductase (NADPH) | 2,5-diketo-D-gluconate + H+ + NADPH → 5-Dehydro-D-gluconate + NADP+ | cytosol | 1.1.1, 1.1.1.215 | tkrA [KPN_03915] | -
L-fucose isomerase | L-Fucose ⇌ L-fuculose | cytosol | 5.3.1.3 | fucI [KPN_03153] | -
L-fuculokinase | ATP C10H12N5O13P3 + L-fuculose → ADP C10H12N5O10P2 + L-Fuculose 1-phosphate + H+ | cytosol | 2.7.1.51 | fucK [KPN_03154] | -
L-fuculose 1-phosphate aldolase | L-Fuculose 1-phosphate ⇌ Dihydroxyacetone phosphate + L-Lactaldehyde | cytosol | 4.1.2.17 | fucA [KPN_03151] or ygbL [KPN_01603] | -
Glycerol-3-phosphate dehydrogenase (NADP) | Glycerol 3-phosphate + NADP+ ⇌ Dihydroxyacetone phosphate + H+ + NADPH | cytosol | 1.1.1.94 | gpsA [KPN_03952] | -
Rhamnulose-1-phosphate aldolase | L-Rhamnulose 1-phosphate ⇌ Dihydroxyacetone phosphate + L-Lactaldehyde | cytosol | 4.1.2.19 | rhaD [KPN_04211] | -
Lactaldehyde dehydrogenase | H2O + L-Lactaldehyde + NAD+ → 2 H+ + L-Lactate + NADH | cytosol | 1.2.1.22 | aldA [KPN_01501] | -
Fructose-1-phosphate kinase | ATP C10H12N5O13P3 + D-Fructose 1-phosphate → ADP C10H12N5O10P2 + D-Fructose 1,6-bisphosphate + H+ | cytosol | 2.7.1.56 | fruK [KPN_02599] | -
Glycerol 2-phosphate phosphatase (periplasmic) | Glycerol 2-phosphate + H2O → Glycerol + Phosphate | periplasm | 3.1.3.19 | aphA [KPN_04442] | -
Galactarate dehydratase | D-Galactarate → 5-Dehydro-4-deoxy-D-glucarate + H2O | cytosol | 4.2.1.42 | garD [KPN_03540] | -
5-dehydro-4-deoxyglucarate aldolase | 5-Dehydro-4-deoxy-D-glucarate → 2-Hydroxy-3-oxopropanoate + Pyruvate | cytosol | 4.1.2.20 | garL [KPN_03538] | -
Galactonate dehydratase | D-Galactonate → 2-Dehydro-3-deoxy-D-galactonate + H2O | cytosol | 4.2.1.140, 4.2.1.6 | dgoD [KPN_04095] | -
2-dehydro-3-deoxygalactonokinase | 2-Dehydro-3-deoxy-D-galactonate + ATP C10H12N5O13P3 → 2-Dehydro-3-deoxy-D-galactonate 6-phosphate + ADP C10H12N5O10P2 + H+ | cytosol | 2.7.1.178, 2.7.1.58 | dgoK [KPN_04097] | -
Aldose-1-epimerase | Beta D-Galactose → D-Galactose | periplasm | 5.1.3.3 | galM [KPN_00770] | -
A-galactosidase (melibiose) | H2O + Melibiose C12H22O11 → D-Galactose + D-Glucose | cytosol | 3.2.1.22 | KPN_00852 or malZ [KPN_00344] or melA [KPN_04505] or KPN_04203 or melA [KPN_04505] or KPN_04203 | -
Galactokinase | ATP C10H12N5O13P3 + D-Galactose ⇌ ADP C10H12N5O10P2 + Alpha-D-Galactose 1-phosphate + H+ | cytosol | 2.7.1.6 | galK [KPN_00771] | -
Glucarate dehydratase | D-Glucarate → 5-Dehydro-4-deoxy-D-glucarate + H2O | cytosol | 4.2.1.40 | gudD [KPN_03130] or gudX [KPN_03131] | -
Glucuronate isomerase (D-glucuronate) | D-Glucuronate ⇌ D-Fructuronate | cytosol | 5.3.1.12 | uxaC [KPN_03520] | -
Glucuronate isomerase (D-galacturonate) | D-Galacturonate ⇌ D-Tagaturonate | cytosol | 5.3.1.12 | uxaC [KPN_03520] | -
Tagaturonate reductase | D-Altronate + NAD+ ⇌ H+ + NADH + D-Tagaturonate | cytosol | 1.1.1.58 | uxaB [KPN_01640] | -
Hydroxypyruvate reductase (NADH) | H+ + Hydroxypyruvate + NADH → (R)-Glycerate + NAD+ | cytosol | 1.1.1.26, 1.1.1.29, 1.1.1.81 | tkrA [KPN_03915] or ycdW [KPN_01056] | -
Hydroxypyruvate reductase (NADPH) | H+ + Hydroxypyruvate + NADPH → (R)-Glycerate + NADP+ | cytosol | 1.1.1, 1.1.1.79, 1.1.1.81 | ycdW [KPN_01056] or tkrA [KPN_03915] | -
Acetyl-CoA:hexanoate-CoA transferase | Acetyl-CoA + Hexanoate (n-C6:0) → Acetate + Hexanoyl-CoA (n-C6:0CoA) | cytosol | 2.8.3.8 | KPN_02054 and KPN_01538 | -
B-galactosidase | H2O + Lactose C12H22O11 → D-Galactose + D-Glucose | periplasm | 3.2.1.108, 3.2.1.23 | bglX [KPN_02568] | -
Lyxose isomerase | L-Lyxose → L-Xylulose | cytosol | 5.3.1.- | rhaA [KPN_04212] | -
L-xylulokinase | ATP C10H12N5O13P3 + L-Xylulose → ADP C10H12N5O10P2 + H+ + L-Xylulose 5-phosphate | cytosol | 2.7.1.53 | araB [KPN_00062] | -
Malate decarboxylating oxidoreductase (decarboxylating) | D-Malate + NAD+ → CO2 + NADH + Pyruvate | cytosol | 1.1.1.83 | KPN_01015 | -
D-mannonate hydrolyase | D-Mannonate → 2-Dehydro-3-deoxy-D-gluconate + H2O | cytosol | 4.2.1.8 | KPN_02604 | -
2-Oxobutanoate formate lyase | 2-Oxobutanoate + CoA → Formate + Propanoyl-CoA | cytosol | 2.3.1, 2.3.1.54 | (pflB [KPN_00931] and pflA [KPN_00930]) or (yfiD [KPN_02902] and pflA [KPN_00930] and pflB [KPN_00931]) | -
Phosphofructokinase | ATP C10H12N5O13P3 + D-Tagatose 6-phosphate → ADP C10H12N5O10P2 + H+ + D-Tagatose 1,6-biphosphate | cytosol | 2.7.1.11, 2.7.1.144, 2.7.1.56 | pfkA [KPN_04223] | -
Phosphoglycolate phosphatase | 2-Phosphoglycolate + H2O → Glycolate C2H3O3 + Phosphate | cytosol | 3.1.3.18 | gph [KPN_03756] | -
Phosphomannomutase | D-Mannose 1-phosphate ⇌ D-Mannose 6-phosphate | cytosol | 5.4.2.8 | - | -
Mannose 6-phosphate phosphatase | H2O + D-Mannose 6-phosphate → D-Mannose + Phosphate | cytosol | - | ybiV [KPN_00856] | -
Phosphopentomutase | Alpha-D-Ribose 1-phosphate ⇌ Alpha-D-Ribose 5-phosphate | cytosol | 5.4.2, 5.4.2.2, 5.4.2.7 | deoB [KPN_04839] | -
Ribose 5-phosphate phosphatase | H2O + Alpha-D-Ribose 5-phosphate → Phosphate + D-Ribose | cytosol | - | ybiV [KPN_00856] | -
Phosphopentomutase 2 (deoxyribose) | 2-Deoxy-D-ribose 1-phosphate ⇌ 2-Deoxy-D-ribose 5-phosphate | cytosol | 5.4.2.7 | deoB [KPN_04839] | -
Deoxyribose-phosphate aldolase | 2-Deoxy-D-ribose 5-phosphate → Acetaldehyde + Glyceraldehyde 3-phosphate | cytosol | 4.1.2.4 | deoC [KPN_04837] | -
Ribose-1,5-bisphosphokinase | ATP C10H12N5O13P3 + D-Ribose 1,5-bisphosphate → ADP C10H12N5O10P2 + 5-Phospho-alpha-D-ribose 1-diphosphate | cytosol | 2.7.4.23 | phnN [KPN_04492] | -
Ribose 5-phosphate phosphatase | H2O + Alpha-D-Ribose 5-phosphate → Phosphate + D-Ribose | periplasm | - | aphA [KPN_04442] | -
L-rhamnose isomerase | L-Rhamnose ⇌ L-Rhamnulose | cytosol | 5.3.1.14 | rhaA [KPN_04212] | -
Rhamnulokinase | ATP C10H12N5O13P3 + L-Rhamnulose → ADP C10H12N5O10P2 + H+ + L-Rhamnulose 1-phosphate | cytosol | 2.7.1.5 | rhaB [KPN_04213] | -
L(+)-tartrate dehydratase | L-tartrate → H2O + Oxaloacetate | cytosol | 4.2.1.32 | KPN_03640 and KPN_03639 | -
Taurine dioxygenase | 2-Oxoglutarate + O2 + Taurine C2H7NO3S → Aminoacetaldehyde + CO2 + H+ + Sulfite + Succinate | cytosol | 1.14.11.17 | tauD [KPN_00314] | -
Tetraacyldisaccharide 4'kinase | ATP C10H12N5O13P3 + Lipid A Disaccharide → ADP C10H12N5O10P2 + H+ + 2,3,2'3'-Tetrakis(beta-hydroxymyristoyl)-D-glucosaminyl-1,6-beta-D-glucosamine 1,4'-bisphosphate | cytosol | 2.7.1.130 | lpxK [KPN_00942] | -
Alpha,alpha-trehalase (periplasm) | H2O + Trehalose → 2 D-Glucose | periplasm | 3.2.1.28 | treA [KPN_02303] | -
UDP-N-acetyl-D-galactosamine pyrophosphohydrolase (periplasm) | H2O + UDP-N-acetyl-D-galactosamine → N-Acetyl-D-galactosamine 1-phosphate + 2 H+ + UMP C9H11N2O9P | periplasm | 3.6.1.45 | ushA [KPN_00461] | -
UDP-N-acetyl-D-glucosamine pyrophosphohydrolase (periplasm) | H2O + UDP-N-acetyl-D-glucosamine → N-Acetyl-D-glucosamine 1-phosphate + 2 H+ + UMP C9H11N2O9P | periplasm | 3.6.1.45 | ushA [KPN_00461] | -
UDPgalactose pyrophosphohydrolase | H2O + UDPgalactose → Alpha-D-Galactose 1-phosphate + 2 H+ + UMP C9H11N2O9P | periplasm | 3.6.1.45 | ushA [KPN_00461] | -
D-galactose 1-phosphatase | Alpha-D-Galactose 1-phosphate + H2O → D-Galactose + Phosphate | periplasm | 3.1.3.94 | agp [KPN_01027] | -
UDPglucose pyrophosphohydrolase | H2O + UDPglucose → D-Glucose 1-phosphate + 2 H+ + UMP C9H11N2O9P | periplasm | 3.6.1.45, 3.6.1.8, 3.6.1.9 | ushA [KPN_00461] | -
UDP-D-glucuronate pyrophosphohydrolase (periplasm) | H2O + UDP-D-glucuronate → D-Glucuronate 1-phosphate + 2 H+ + UMP C9H11N2O9P | periplasm | - | ushA [KPN_00461] | -
Uridine hydrolase | H2O + Uridine → D-Ribose + Uracil | cytosol | 3.2.2.3 | KPN_01912 or rihC [KPN_00025] | -
Xylose isomerase | D-Xylose ⇌ D-Xylulose | cytosol | 5.3.1.5 | xylA [KPN_03929] | -
Xylulokinase | ATP C10H12N5O13P3 + D-Xylulose → ADP C10H12N5O10P2 + H+ + D-Xylulose 5-phosphate | cytosol | 2.7.1.17 | xylB [KPN_03928] or KPN_02542 or araB [KPN_00062] | -
Dihydroxyacetone kinase | ATP C10H12N5O13P3 + Dihydroxyacetone → ADP C10H12N5O10P2 + Dihydroxyacetone phosphate + H+ | cytosol | 2.7.1.29 | dhaK [KPN_03498] | -
Dihydroxyacetone phosphotransferase | Dihydroxyacetone + Phosphoenolpyruvate → Dihydroxyacetone phosphate + Pyruvate | cytosol | 2.7.1.121 | dhaL [KPN_03496] and dhaK [KPN_03495] and ptsI [KPN_02763] and dhaM [KPN_03497] and ptsH [KPN_02762] | -
Glycerol-3-phosphatase | Glycerol 3-phosphate + H2O → Glycerol + Phosphate | cytosol | 3.1.3.2, 3.1.3.21 | ybiV [KPN_00856] | -
Glycerol dehydrogenase | Glycerol + NAD+ → Dihydroxyacetone + H+ + NADH | cytosol | 1.1.1.6 | dhaD [KPN_03494] or gldA [KPN_04241] | -
Glycerol kinase | ATP C10H12N5O13P3 + Glycerol → ADP C10H12N5O10P2 + Glycerol 3-phosphate + H+ | cytosol | 2.7.1.30 | glpK [KPN_04011] | -
Gamma-glutamyl-gamma aminobutyric acid dehydrogenase | Gamma-glutamyl-gamma-butyraldehyde + H2O + NADP+ ⇌ Gamma-glutamyl-gamma aminobutyric acid + 2 H+ + NADPH | cytosol | 1.2.1.- | KPN_01018 | -
Gamma-glutamyl-gamma-aminobutyric acid hydrolase | Gamma-glutamyl-gamma aminobutyric acid + H2O → 4-Aminobutanoate + L-Glutamate | cytosol | 3.5.1.94 | KPN_01020 | -
Gamma glutamyl putrescine synthase | ATP C10H12N5O13P3 + L-Glutamate + Putrescine → ADP C10H12N5O10P2 + Gamma-glutamyl-putrescine + H+ + Phosphate | cytosol | 6.3.1.11 | KPN_01021 | -
Gamma glutamyl putrescine oxidase | Gamma-glutamyl-putrescine + H2O + O2 → Gamma-glutamyl-gamma-butyraldehyde + Hydrogen peroxide + Ammonium | cytosol | - | KPN_01017 | -